A KEGG organism pathway
Organism: Pseudomonas putida HB3267 (Prokaryotes > Bacteria > other Gammaproteobacteria > Pseudomonas)
Derived from the reference map by orthology, which does not show that the pathway is active here.

Reaction sequence 1 (genes listed for only part of it)
1. Lycopene => gamma-Carotene. Reaction R05341. No gene is listed for this step.
2. gamma-Carotene => beta-Carotene. Reaction R03824. No gene is listed for this step.
3. beta-Carotene => beta-Cryptoxanthin. beta-Carotene + 2 Reduced ferredoxin + H+ + Oxygen <=> beta-Cryptoxanthin + 2 Oxidized ferredoxin + H2O (R07558, EC 1.14.15.24). Catalysed by beta-carotene 3-hydroxylase: B479_13325.
4. beta-Cryptoxanthin => Zeaxanthin. beta-Cryptoxanthin + 2 Reduced ferredoxin + H+ + Oxygen <=> Zeaxanthin + 2 Oxidized ferredoxin + H2O (R07559, EC 1.14.15.24). Catalysed by beta-carotene 3-hydroxylase: B479_13325.

Further reactions
alpha-Carotene => Zeinoxanthin. alpha-Carotene + 2 Reduced ferredoxin + H+ + Oxygen <=> Zeinoxanthin + 2 Oxidized ferredoxin + H2O (R07530, EC 1.14.15.24). Catalysed by beta-carotene 3-hydroxylase: B479_13325.
Canthaxanthin => Phoenicoxanthin. Canthaxanthin + 2 Reduced ferredoxin + H+ + Oxygen <=> Phoenicoxanthin + 2 Oxidized ferredoxin + H2O (R07568, EC 1.14.15.24). Catalysed by beta-carotene 3-hydroxylase: B479_13325.
Phoenicoxanthin => Astaxanthin. Phoenicoxanthin + 2 Reduced ferredoxin + H+ + Oxygen <=> Astaxanthin + 2 Oxidized ferredoxin + H2O (R07572, EC 1.14.15.24). Catalysed by beta-carotene 3-hydroxylase: B479_13325.
alpha-Cryptoxanthin => Lutein. alpha-Cryptoxanthin + 2 Reduced ferredoxin + H+ + Oxygen <=> Lutein + 2 Oxidized ferredoxin + H2O (R07851, EC 1.14.15.24). Catalysed by beta-carotene 3-hydroxylase: B479_13325.
Echinenone => 3'-Hydroxyechinenone. Echinenone + 2 Reduced ferredoxin + H+ + Oxygen <=> 3'-Hydroxyechinenone + 2 Oxidized ferredoxin + H2O (R07561, EC 1.14.15.24). Catalysed by beta-carotene 3-hydroxylase: B479_13325.
3'-Hydroxyechinenone => Adonixanthin. 3'-Hydroxyechinenone + 2 Reduced ferredoxin + H+ + Oxygen <=> Adonixanthin + 2 Oxidized ferredoxin + H2O (R07569, EC 1.14.15.24). Catalysed by beta-carotene 3-hydroxylase: B479_13325.
Echinenone => 3-Hydroxyechinenone. Echinenone + 2 Reduced ferredoxin + H+ + Oxygen <=> 3-Hydroxyechinenone + 2 Oxidized ferredoxin + H2O (R07562, EC 1.14.15.24). Catalysed by beta-carotene 3-hydroxylase: B479_13325.
3-Hydroxyechinenone => Adonixanthin. 3-Hydroxyechinenone + 2 Reduced ferredoxin + H+ + Oxygen <=> Adonixanthin + 2 Oxidized ferredoxin + H2O (R07570, EC 1.14.15.24). Catalysed by beta-carotene 3-hydroxylase: B479_13325.

This pathway is Carotenoid biosynthesis - Pseudomonas putida HB3267.
KEGG pathway ppuh00906
Class: Metabolism > Metabolism of terpenoids and polyketides
